Cardiolipin Biosynthesis CL(14:1(11Z)/16:1(11Z)/18:0/24:0) (PW010106)

Organism: Saccharomyces cerevisiae S288C
Source: YMDB

Proteins
Probable 1-acyl-sn-glycerol-3-phosphate acyltransferase (SLC1, YDL052C, P33333); Glycerol-3-phosphate O-acyltransferase 1 (GPT1, YBL011W, P32784); Glycerol-3-phosphate O-acyltransferase 2 (GPT2, YKR067W, P36148); Lysophospholipid acyltransferase (ALE1, YOR175C, Q08548); CDP-diacylglycerol--glycerol-3-phosphate 3-phosphatidyltransferase (PGS1, YCL004W, P25578); Phosphatidate cytidylyltransferase (CDS1, YBR029C, P38221); Cardiolipin synthase (CRD1, YDL142C, Q07560); Lipase 5 (TGL5, YOR081C, Q12043); Lipase 4 (TGL4, YKR089C, P36165); Phosphatidylglycerophosphatase GEP4, mitochondrial (GEP4, YHR100C, P38812); Taz1p (N1NWI7); Cld1p (N1P9W4); Mitochondrial distribution and morphology protein 35 (MDM35, YKL053C-A, O60200); Mitochondrial distribution and morphology protein 10 (MDM10, YAL010C, P18409); Maintenance of mitochondrial morphology protein 1 (MMM1, YLL006W, P41800); Mitochondrial distribution and morphology protein 34 (MDM34, YGL219C, P53083); Phosphatidate cytidylyltransferase, mitochondrial (TAM41, YGR046W, P53230); Protein UPS1, mitochondrial (UPS1, YLR193C, Q05776); Lysophosphatidic acid:oleoyl-CoA acyltransferase 1 (LOA1, YPR139C, Q06508); Mitochondrial distribution and morphology protein 12 (MDM12, YOL009C, Q92328)

Metabolites
Coenzyme A; Glycerol 3-phosphate; Pyrophosphate; LPA(16:0/0:0); Cytidine triphosphate; Palmityl-CoA; Dihydroxyacetone phosphate; Cytidine monophosphate; NADPH; NADP; hexadec-2-enoyl-CoA; palmitoyl-CoA; hydron; water; phosphate; PA(16:0/16:1(9Z)); CL(14:1(11Z)/16:1(11Z)/18:0/24:0); 1-MLCL(0:0/16:0/16:0/16:0); 2-MLCL(16:0/16:0/16:0/0:0); CDP-DG(14:1(11Z)/16:1(11Z)); CDP-DG(18:0/24:0); PA(14:1(11Z)/16:1(11Z)); PGP(14:1(11Z)/16:1(11Z)); PG(14:1(11Z)/16:1(11Z)); Glycerone phosphate

Reactions of these enzymes among the pathway's metabolites
1. PA(14:1(11Z)/16:1(11Z)) + Hydrogen Ion + Cytidine triphosphate => Pyrophosphate + CDP-DG(14:1(11Z)/16:1(11Z)); enzyme: Phosphatidate cytidylyltransferase (CDS1), Phosphatidate cytidylyltransferase, mitochondrial (TAM41)
2. CDP-DG(14:1(11Z)/16:1(11Z)) + Glycerol 3-phosphate => PGP(14:1(11Z)/16:1(11Z)) + Hydrogen Ion + Cytidine monophosphate; enzyme: CDP-diacylglycerol--glycerol-3-phosphate 3-phosphatidyltransferase (PGS1)
3. PGP(14:1(11Z)/16:1(11Z)) + Water => Phosphate + PG(14:1(11Z)/16:1(11Z)); enzyme: Phosphatidylglycerophosphatase GEP4, mitochondrial (GEP4)
4. PG(14:1(11Z)/16:1(11Z)) + CDP-DG(18:0/24:0) => Cytidine monophosphate + Hydrogen Ion + CL(14:1(11Z)/16:1(11Z)/18:0/24:0); enzyme: Cardiolipin synthase (CRD1)
5. CL(14:1(11Z)/16:1(11Z)/18:0/24:0) => 1-MLCL(0:0/16:0/16:0/16:0); enzyme: Cld1p (N1P9W4)
6. 2-MLCL(16:0/16:0/16:0/0:0) => CL(14:1(11Z)/16:1(11Z)/18:0/24:0); enzyme: Taz1p (N1NWI7)